One subsystem of SRR9222150.asm1 (Gibbons-Lab/2021_microbiome_course_data), a genome-scale metabolic model of an organism or community that the file does not name: 4 reactions and 6 genes.
The model file names no subsystems; reactions are grouped by the subsystem or pathway that their identifiers have in BiGG, VMH, KEGG or MetaCyc, so a group may be only a fragment of its pathway.

reaction | equation | compartment | EC | gene rule | PMID
Acyl CoA dehydrogenase  decanoyl CoA | Decanoyl CoA + Nicotinamide adenine dinucleotide <-> Trans-Dec-2-enoyl-CoA + H+ + Nicotinamide adenine dinucleotide - reduced | cytosol | 1.3.99.3 | k141_250_33 | -
Acyl CoA dehydrogenase  dodecanoyl CoA | Dodecanoyl CoA n C120CoA + Nicotinamide adenine dinucleotide <-> H+ + Nicotinamide adenine dinucleotide - reduced + Trans Dodec 2 enoyl CoA | cytosol | - | k141_250_33 | -
Acyl-CoA dehydrogenase (hexadecanoyl-CoA) | Nicotinamide adenine dinucleotide + Palmitoyl-CoA (n-C16:0CoA) <-> H+ + Trans-Hexadec-2-enoyl-CoA + Nicotinamide adenine dinucleotide - reduced | cytosol | - | k141_250_33 | -
B-ketoacyl synthetase (n-C14:0) | Acetyl-CoA + 17 H+ + 6 Malonyl CoA + 12 Nicotinamide adenine dinucleotide phosphate - reduced -> 6 CO2 + 7 Coenzyme A + 5 H2O + 12 Nicotinamide adenine dinucleotide phosphate + Tetradecanoate (n-C14:0) | cytosol | 2.3.1.41 | (k141_129_29 and k141_134_4 and k141_204_27 and k141_246_112) or (k141_129_29 and k141_134_4 and k141_204_27 and k141_246_112 and k141_90_50) | -

Subsystem: Lipids